# Biosynthesis of secondary metabolites - Staphylococcus aureus subsp. aureus ED98 (part 2 of 2)
KEGG pathway sad01110
Organism: Staphylococcus aureus subsp. aureus ED98 (Prokaryotes > Bacteria > Bacilli > Staphylococcus)
Projected from a reference pathway through KEGG orthologs, so not all of it need apply to this organism.

[Further reactions]
trans,trans-Farnesyl diphosphate <=> di-trans,poly-cis-Undecaprenyl diphosphate. trans,trans-Farnesyl diphosphate + 8 Isopentenyl diphosphate <=> di-trans,poly-cis-Undecaprenyl diphosphate + 8 Diphosphate (R06447, EC 2.5.1.31). Catalysed by undecaprenyl diphosphate synthase: uppS (SAAV_1235).
trans,trans-Farnesyl diphosphate <=> all-trans-Heptaprenyl diphosphate. trans,trans-Farnesyl diphosphate + 4 Isopentenyl diphosphate <=> all-trans-Heptaprenyl diphosphate + 4 Diphosphate (R09247, EC 2.5.1.30). Catalysed by heptaprenyl diphosphate synthase component 1: SAAV_1459; heptaprenyl diphosphate synthase component 2: SAAV_1457.
Acyl-carrier protein + Malonyl-CoA <=> Malonyl-[acyl-carrier protein]. Malonyl-CoA + Acyl-carrier protein <=> CoA + Malonyl-[acyl-carrier protein] (R01626, EC 2.3.1.39). Catalysed by [acyl-carrier-protein] S-malonyltransferase: fabD (SAAV_1202).
Acetyl-CoA <=> Malonyl-CoA. ATP + Acetyl-CoA + HCO3- <=> ADP + Orthophosphate + Malonyl-CoA (R00742, EC 6.4.1.2). Catalysed by acetyl-CoA carboxylase, biotin carboxylase subunit: accC (SAAV_1519), SAAV_1598; acetyl-CoA carboxylase carboxyl transferase subunit alpha: accA (SAAV_1709); acetyl-CoA carboxylase carboxyl transferase subunit beta: accD (SAAV_1710); acetyl-CoA carboxylase biotin carboxyl carrier protein: accB (SAAV_1520), SAAV_1599.
Acetaldehyde <=> Acetate. Acetaldehyde + NAD+ + H2O <=> Acetate + NADH + H+ (R00710, EC 1.2.1.3). Catalysed by aldehyde dehydrogenase (NAD+): aldA1 (SAAV_0135), SAAV_2177.
Acetate <=> Acetyl-CoA. ATP + Acetate + CoA <=> AMP + Diphosphate + Acetyl-CoA (R00235, EC 6.2.1.1). Catalysed by acetyl-CoA synthetase: acs (SAAV_1743), SAAV_2675.
Propanoyl-CoA + Acetyl-CoA <=> 2-Methylacetoacetyl-CoA. Propanoyl-CoA + Acetyl-CoA <=> CoA + 2-Methylacetoacetyl-CoA (R00927, EC 2.3.1.16). Catalysed by acetyl-CoA acyltransferase: SAAV_0196.
Malonyl-CoA <=> Dodecanoyl-[acyl-carrier protein]. Malonyl-CoA + Acetyl-CoA <=> Dodecanoyl-[acyl-carrier protein] (R11671). Catalysed by 3-oxoacyl-[acyl-carrier protein] reductase: fabG1 (SAAV_1203), SAAV_1255; enoyl-[acyl-carrier protein] reductase I: fabI (SAAV_0973); [acyl-carrier-protein] S-malonyltransferase: fabD.
Oxaloacetate <=> Phosphoenolpyruvate. ATP + Oxaloacetate <=> ADP + Phosphoenolpyruvate + CO2 (R00341, EC 4.1.1.49). Catalysed by phosphoenolpyruvate carboxykinase (ATP): pckA (SAAV_1801).
Phosphoenolpyruvate + Glycerone <=> Pyruvate + Glycerone phosphate (R01012, EC 2.7.1.121). Catalysed by phosphoenolpyruvate---glycerone phosphotransferase subunit DhaK: SAAV_0612.
sn-Glycerol 1-phosphate <=> Heptaprenylglyceryl phosphate. sn-Glycerol 1-phosphate + all-trans-Heptaprenyl diphosphate <=> Heptaprenylglyceryl phosphate + Diphosphate (R12699, EC 2.5.1.-). Catalysed by heptaprenylglyceryl phosphate synthase: SAAV_1972.
Heptaprenylglycerol <=> Diacetylheptaprenylglycerol. Heptaprenylglycerol + 2 Acetyl-CoA <=> Diacetylheptaprenylglycerol + 2 CoA (R12701, EC 2.3.1.-). Catalysed by heptaprenylglycerol acetyltransferase: SAAV_0725.
Pyruvate <=> Phosphoenolpyruvate. ATP + Pyruvate <=> ADP + Phosphoenolpyruvate (R00200, EC 2.7.1.40). Catalysed by pyruvate kinase: pyk (SAAV_1687).
Pyruvate <=> Acetyl-CoA. Pyruvate + CoA + NAD+ <=> Acetyl-CoA + CO2 + NADH + H+ (R00209, EC 1.2.1.104). Catalysed by pyruvate dehydrogenase E1 component subunit alpha: pdhA (SAAV_1058); pyruvate dehydrogenase E1 component subunit beta: pdhB (SAAV_1059); dihydrolipoyl dehydrogenase: pdhD, lpdA; pyruvate dehydrogenase E2 component (dihydrolipoyllysine-residue acetyltransferase): SAAV_1060.
Pyruvate <=> Acetyl-CoA. 2 Reduced ferredoxin + Acetyl-CoA + CO2 + 2 H+ <=> 2 Oxidized ferredoxin + Pyruvate + CoA (R01196, EC 1.2.7.11). Catalysed by 2-oxoglutarate/2-oxoacid ferredoxin oxidoreductase subunit alpha: SAAV_1264; 2-oxoglutarate/2-oxoacid ferredoxin oxidoreductase subunit beta: SAAV_1265.
L-Tyrosine <=> 3-(4-Hydroxyphenyl)pyruvate. L-Tyrosine + 2-Oxoglutarate <=> 3-(4-Hydroxyphenyl)pyruvate + L-Glutamate (R00734, EC 2.6.1.9). Catalysed by histidinol-phosphate aminotransferase: hisC, SAAV_2750.
Dimethylallyl diphosphate <=> tRNA containing 6-isopentenyladenosine. Dimethylallyl diphosphate + tRNA adenine <=> Diphosphate + tRNA containing 6-isopentenyladenosine (R01122, EC 2.5.1.75). Catalysed by tRNA dimethylallyltransferase: miaA (SAAV_1277).
(S)-2-Acetolactate <=> (R)-Acetoin. (S)-2-Acetolactate <=> (R)-Acetoin + CO2 (R02948, EC 4.1.1.5). Catalysed by acetolactate decarboxylase: budA1 (SAAV_2267), budA2 (SAAV_2667).
Diacetyl <=> (S)-Acetoin. Diacetyl + NADH + H+ <=> (S)-Acetoin + NAD+ (R09078, EC 1.1.1.304). Catalysed by meso-butanediol dehydrogenase / (S,S)-butanediol dehydrogenase / diacetyl reductase: SAAV_0094; meso-butanediol dehydrogenase / (S,S)-butanediol dehydrogenase / diacetyl reductase: SAAV_2538.
2-Oxoglutarate <=> Succinyl-CoA. 2 Reduced ferredoxin + Succinyl-CoA + CO2 + 2 H+ <=> 2 Oxidized ferredoxin + 2-Oxoglutarate + CoA (R01197, EC 1.2.7.11, 1.2.7.3). Catalysed by 2-oxoglutarate/2-oxoacid ferredoxin oxidoreductase subunit alpha: SAAV_1264; 2-oxoglutarate/2-oxoacid ferredoxin oxidoreductase subunit beta: SAAV_1265.
2-Oxoglutarate <=> Succinyl-CoA. 2-Oxoglutarate + CoA + NAD+ <=> Succinyl-CoA + CO2 + NADH + H+ (R08549, EC 1.2.1.105). Catalysed by 2-oxoglutarate dehydrogenase E1 component: sucA (SAAV_1397); dihydrolipoyl dehydrogenase: pdhD, lpdA; 2-oxoglutarate dehydrogenase E2 component (dihydrolipoamide succinyltransferase): sucB (SAAV_1396).
L-Glutamate <=> 2-Oxoglutarate. 2 L-Glutamate + NADP+ <=> L-Glutamine + 2-Oxoglutarate + NADPH + H+ (R00114, EC 1.4.1.13). Catalysed by glutamate synthase (NADPH) large chain: gltB (SAAV_0414); glutamate synthase (NADPH) small chain: gltD (SAAV_0415).
L-Glutamate <=> N-Acetyl-L-glutamate. Acetyl-CoA + L-Glutamate <=> CoA + N-Acetyl-L-glutamate (R00259, EC 2.3.1.1). Catalysed by glutamate N-acetyltransferase / amino-acid N-acetyltransferase: argJ (SAAV_0151).
N-Acetyl-L-glutamate <=> N-Acetyl-L-glutamate 5-phosphate. ATP + N-Acetyl-L-glutamate <=> ADP + N-Acetyl-L-glutamate 5-phosphate (R02649, EC 2.7.2.8). Catalysed by acetylglutamate kinase: argB (SAAV_0150).
Uroporphyrinogen I <=> Coproporphyrinogen I. Uroporphyrinogen I <=> Coproporphyrinogen I + 4 CO2 (R04972, EC 4.1.1.37). Catalysed by uroporphyrinogen decarboxylase: hemE.
Coproporphyrinogen III <=> Coproporphyrin III. Coproporphyrinogen III + 3 Oxygen <=> Coproporphyrin III + 3 Hydrogen peroxide (R04178, EC 1.3.3.15). Catalysed by protoporphyrinogen/coproporphyrinogen III oxidase: hemG.
Heme <=> Heme O. Heme + H2O + trans,trans-Farnesyl diphosphate <=> Heme O + Diphosphate (R07411, EC 2.5.1.141). Catalysed by heme o synthase: ctaB (SAAV_1082).
Heme O <=> Heme A. Heme O + H2O + 2 Acceptor <=> Heme A + 2 Reduced acceptor (R07412, EC 1.17.99.9). Catalysed by heme a synthase: ctaA (SAAV_1081).
Heme <=> 5-Oxo-delta-bilirubin. Heme + 5 Reduced acceptor + 4 Oxygen <=> 5-Oxo-delta-bilirubin + Fe2+ + Formaldehyde + 5 Acceptor + 4 H2O (R10468, EC 1.14.99.48). Catalysed by heme oxygenase (staphylobilin-producing): SAAV_0133, SAAV_1102.
3-Phospho-D-glycerate <=> 3-Phospho-D-glyceroyl phosphate. ATP + 3-Phospho-D-glycerate <=> ADP + 3-Phospho-D-glyceroyl phosphate (R01512, EC 2.7.2.3). Catalysed by phosphoglycerate kinase: pgk (SAAV_0739).
3-Phospho-D-glycerate <=> 3-Phosphonooxypyruvate. 3-Phospho-D-glycerate + NAD+ <=> 3-Phosphonooxypyruvate + NADH + H+ (R01513, EC 1.1.1.95). Catalysed by D-3-phosphoglycerate dehydrogenase / 2-oxoglutarate reductase: serA (SAAV_1734).
L-Serine <=> Pyruvate. L-Serine <=> Pyruvate + Ammonia (R00220, EC 4.3.1.17, 4.3.1.19). Catalysed by L-serine dehydratase: sdaAA (SAAV_2596), sdaAB (SAAV_2597); threonine dehydratase: ilvA1 (SAAV_1422), ilvA2 (SAAV_2109).
L-Cystathionine <=> L-Cysteine. L-Cystathionine + H2O <=> L-Cysteine + Ammonia + 2-Oxobutanoate (R01001, EC 4.4.1.1). Catalysed by cystathionine gamma-lyase / homocysteine desulfhydrase: SAAV_0403.
L-Cystathionine <=> L-Homocysteine. L-Cystathionine + H2O <=> L-Homocysteine + Ammonia + Pyruvate (R01286, EC 4.4.1.13). Catalysed by cysteine-S-conjugate beta-lyase: SAAV_0326.
L-Homocysteine <=> L-Methionine. 5-Methyltetrahydrofolate + L-Homocysteine <=> Tetrahydrofolate + L-Methionine (R00946, EC 2.1.1.13). Catalysed by methionine synthase / methylenetetrahydrofolate reductase (NADH): SAAV_0325.
2-(2'-Methylthio)ethylmalic acid <=> 3-(2'-Methylthio)ethylmalic acid (R08620, EC 4.2.1.170). Catalysed by 3-isopropylmalate/(R)-2-methylmalate dehydratase large subunit: leuC.
2-Oxo-5-methylthiopentanoic acid <=> Homomethionine. 2-Oxo-5-methylthiopentanoic acid + L-Amino acid <=> Homomethionine + 2-Oxo acid (R08622, EC 2.6.1.-). Catalysed by branched-chain amino acid aminotransferase: ilvE.
L-Homocysteine <=> L-Methionine. 5-Methyltetrahydropteroyltri-L-glutamate + L-Homocysteine <=> Tetrahydropteroyltri-L-glutamate + L-Methionine (R04405, EC 2.1.1.14). Catalysed by 5-methyltetrahydropteroyltriglutamate--homocysteine methyltransferase: metE (SAAV_0324).
D-Glycerate <=> 2-Phospho-D-glycerate. D-Glycerate + ATP <=> 2-Phospho-D-glycerate + ADP (R08572, EC 2.7.1.165). Catalysed by glycerate 2-kinase: SAAV_0704, SAAV_2498.
2-Phospho-D-glycerate <=> Phosphoenolpyruvate. 2-Phospho-D-glycerate <=> Phosphoenolpyruvate + H2O (R00658, EC 4.2.1.11). Catalysed by enolase 1/2/3: eno (SAAV_0742).
2-Phospho-D-glycerate <=> 3-Phospho-D-glycerate (R01518, EC 5.4.2.11, 5.4.2.12). Catalysed by 2,3-bisphosphoglycerate-dependent phosphoglycerate mutase: SAAV_0343, gpm (SAAV_2482); 2,3-bisphosphoglycerate-independent phosphoglycerate mutase: pgm (SAAV_0741).
Ammonia <=> Carbamoyl phosphate. ATP + Ammonia + HCO3- <=> ADP + Carbamoyl phosphate + H2O (R00150, EC 2.7.2.2). Catalysed by carbamate kinase: arcC1 (SAAV_1138), arcC2 (SAAV_2701).
Ammonia <=> L-Glutamine. L-Glutamine + H2O <=> L-Glutamate + Ammonia (R00256, EC 3.5.1.2, 6.3.5.5). Catalysed by carbamoyl-phosphate synthase large subunit: carB; carbamoyl-phosphate synthase small subunit: carA; phosphoribosylformylglycinamidine synthase subunit PurQ / glutaminase: purQ (SAAV_1033).
L-Proline <=> (S)-1-Pyrroline-5-carboxylate. L-Proline + NAD+ <=> (S)-1-Pyrroline-5-carboxylate + NADH + H+ (R01248, EC 1.5.1.2). Catalysed by pyrroline-5-carboxylate reductase: proC (SAAV_1493).
L-Proline <=> (S)-1-Pyrroline-5-carboxylate. L-Proline + NADP+ <=> (S)-1-Pyrroline-5-carboxylate + NADPH + H+ (R01251, EC 1.5.1.2). Catalysed by pyrroline-5-carboxylate reductase: proC.
L-Proline <=> (S)-1-Pyrroline-5-carboxylate. L-Proline + Quinone <=> (S)-1-Pyrroline-5-carboxylate + Hydroquinone (R01253, EC 1.5.5.2). Catalysed by proline dehydrogenase: putA (SAAV_1776).
ATP + Glycerol <=> ADP + sn-Glycerol 3-phosphate (R00847, EC 2.7.1.30). Catalysed by glycerol kinase: glpK (SAAV_1274).
Links D-Glyceraldehyde and D-Glycerate. D-Glyceraldehyde + NAD+ + H2O <=> D-Glycerate + NADH + H+ (R01752, EC 1.2.1.3). Catalysed by aldehyde dehydrogenase (NAD+): aldA1, SAAV_2177.
Links Triacylglycerol and 1,2-Diacyl-sn-glycerol. Triacylglycerol + H2O <=> 1,2-Diacyl-sn-glycerol + Fatty acid (R02250, EC 3.1.1.3). Catalysed by triacylglycerol lipase: SAAV_0287, SAAV_2743.
Phosphatidate <=> CDP-diacylglycerol. CTP + Phosphatidate <=> Diphosphate + CDP-diacylglycerol (R01799, EC 2.7.7.41). Catalysed by phosphatidate cytidylyltransferase: cdsA (SAAV_1236).
Phosphatidate <=> 1-Acyl-sn-glycerol 3-phosphate. Phosphatidate + CoA <=> 1-Acyl-sn-glycerol 3-phosphate + Acyl-CoA (R02241, EC 2.3.1.51). Catalysed by 1-acyl-sn-glycerol-3-phosphate acyltransferase: SAAV_1737.
Phosphatidylcholine <=> 1,2-Diacyl-sn-glycerol. Phosphatidylcholine + H2O <=> 1,2-Diacyl-sn-glycerol + Choline phosphate (R01312, EC 3.1.4.3). Catalysed by phospholipase C: hlb (SAAV_2071).
1,2-Diacyl-sn-glycerol <=> Phosphatidate. ATP + 1,2-Diacyl-sn-glycerol <=> ADP + Phosphatidate (R02240, EC 2.7.1.107). Catalysed by diacylglycerol kinase (ATP): SAAV_1964.
Phosphatidylethanolamine <=> 1,2-Diacyl-sn-glycerol. Phosphatidylethanolamine + H2O <=> 1,2-Diacyl-sn-glycerol + Ethanolamine phosphate (R02052, EC 3.1.4.3). Catalysed by phospholipase C: hlb.
ADP <=> ATP. ATP + NDP <=> ADP + Nucleoside triphosphate (R00331, EC 2.7.4.6). Catalysed by nucleoside-diphosphate kinase: ndk (SAAV_1456).
L-Ornithine <=> L-Glutamate 5-semialdehyde. L-Ornithine + 2-Oxoglutarate <=> L-Glutamate 5-semialdehyde + L-Glutamate (R00667, EC 2.6.1.13). Catalysed by ornithine--oxo-acid transaminase: rocD1 (SAAV_0153), rocD (SAAV_0918).
N-Acetyl-L-glutamate 5-semialdehyde <=> N-Acetyl-L-glutamate 5-phosphate. N-Acetyl-L-glutamate 5-semialdehyde + Orthophosphate + NADP+ <=> N-Acetyl-L-glutamate 5-phosphate + NADPH + H+ (R03443, EC 1.2.1.38). Catalysed by N-acetyl-gamma-glutamyl-phosphate reductase: argC (SAAV_0152).
sn-Glycerol 3-phosphate <=> Glycerone phosphate. sn-Glycerol 3-phosphate + NAD+ <=> Glycerone phosphate + NADH + H+ (R00842, EC 1.1.1.94). Catalysed by glycerol-3-phosphate dehydrogenase (NAD(P)+): gpsA (SAAV_1461).
sn-Glycerol 3-phosphate <=> Glycerone phosphate. sn-Glycerol 3-phosphate + NADP+ <=> Glycerone phosphate + NADPH + H+ (R00844, EC 1.1.1.94). Catalysed by glycerol-3-phosphate dehydrogenase (NAD(P)+): gpsA.
sn-Glycerol 3-phosphate <=> Glycerone phosphate. sn-Glycerol 3-phosphate + FAD <=> Glycerone phosphate + FADH2 (R00848, EC 1.1.5.3). Catalysed by glycerol-3-phosphate dehydrogenase: glpD (SAAV_1275).
sn-Glycerol 3-phosphate <=> 1-Acyl-sn-glycerol 3-phosphate. Acyl phosphate + sn-Glycerol 3-phosphate <=> 1-Acyl-sn-glycerol 3-phosphate + Orthophosphate (R12241, EC 2.3.1.275). Catalysed by acyl phosphate:glycerol-3-phosphate acyltransferase: SAAV_1334.
D-Ribulose 5-phosphate <=> D-Xylulose 5-phosphate (R01529, EC 5.1.3.1). Catalysed by ribulose-phosphate 3-epimerase: rpe (SAAV_1194).
2-Polyprenyl-6-methoxy-1,4-benzoquinone <=> 2-Polyprenyl-3-methyl-6-methoxy-1,4-benzoquinone. 2-Polyprenyl-6-methoxy-1,4-benzoquinone + S-Adenosyl-L-methionine <=> 2-Polyprenyl-3-methyl-6-methoxy-1,4-benzoquinone + S-Adenosyl-L-homocysteine (R08774). Catalysed by demethylmenaquinone methyltransferase / 2-methoxy-6-polyprenyl-1,4-benzoquinol methylase: ubiE.
D-Fructose 6-phosphate <=> D-Fructose 1,6-bisphosphate. ATP + D-Fructose 6-phosphate <=> ADP + D-Fructose 1,6-bisphosphate (R00756, EC 2.7.1.11). Catalysed by 6-phosphofructokinase 1: pfkA (SAAV_1688).
D-Fructose 1,6-bisphosphate <=> Glycerone phosphate + D-Glyceraldehyde 3-phosphate (R01068, EC 4.1.2.13). Catalysed by fructose-bisphosphate aldolase, class I: fdaB (SAAV_2672); fructose-bisphosphate aldolase, class II: fbaA (SAAV_2180).
D-Glyceraldehyde 3-phosphate <=> Glycerone phosphate (R01015, EC 5.3.1.1). Catalysed by triosephosphate isomerase (TIM): tpiA (SAAV_0740).
D-Glyceraldehyde 3-phosphate <=> 3-Phospho-D-glyceroyl phosphate. D-Glyceraldehyde 3-phosphate + Orthophosphate + NAD+ <=> 3-Phospho-D-glyceroyl phosphate + NADH + H+ (R01061, EC 1.2.1.12, 1.2.1.59). Catalysed by glyceraldehyde 3-phosphate dehydrogenase (phosphorylating): gapA1 (SAAV_0738); glyceraldehyde-3-phosphate dehydrogenase (NAD(P)+) (phosphorylating): gapA2 (SAAV_1677).
D-Glyceraldehyde 3-phosphate <=> 3-Phospho-D-glyceroyl phosphate. D-Glyceraldehyde 3-phosphate + Orthophosphate + NADP+ <=> 3-Phospho-D-glyceroyl phosphate + NADPH + H+ (R01063, EC 1.2.1.59). Catalysed by glyceraldehyde-3-phosphate dehydrogenase (NAD(P)+) (phosphorylating): gapA2.
D-Glyceraldehyde 3-phosphate + D-Fructose 6-phosphate <=> D-Erythrose 4-phosphate + D-Xylulose 5-phosphate. D-Fructose 6-phosphate + D-Glyceraldehyde 3-phosphate <=> D-Erythrose 4-phosphate + D-Xylulose 5-phosphate (R01067, EC 2.2.1.1). Catalysed by transketolase: tkt (SAAV_1323).
D-Glyceraldehyde 3-phosphate + Sedoheptulose 7-phosphate <=> D-Xylulose 5-phosphate + D-Ribose 5-phosphate. Sedoheptulose 7-phosphate + D-Glyceraldehyde 3-phosphate <=> D-Ribose 5-phosphate + D-Xylulose 5-phosphate (R01641, EC 2.2.1.1). Catalysed by transketolase: tkt.
D-Ribose 5-phosphate <=> 5-Phospho-alpha-D-ribose 1-diphosphate. ATP + D-Ribose 5-phosphate <=> AMP + 5-Phospho-alpha-D-ribose 1-diphosphate (R01049, EC 2.7.6.1). Catalysed by ribose-phosphate pyrophosphokinase: prsA (SAAV_0447).
D-Ribose 5-phosphate <=> D-Ribulose 5-phosphate (R01056, EC 5.3.1.6). Catalysed by ribose 5-phosphate isomerase A: SAAV_2400.
D-Glyceraldehyde 3-phosphate + Sedoheptulose 7-phosphate <=> D-Erythrose 4-phosphate + D-Fructose 6-phosphate. Sedoheptulose 7-phosphate + D-Glyceraldehyde 3-phosphate <=> D-Erythrose 4-phosphate + D-Fructose 6-phosphate (R08575, EC 2.2.1.2). Catalysed by transaldolase: tal (SAAV_1791).
D-Fructose 6-phosphate <=> D-Fructose 1,6-bisphosphate. D-Fructose 1,6-bisphosphate + H2O <=> D-Fructose 6-phosphate + Orthophosphate (R00762, EC 3.1.3.11). Catalysed by fructose-1,6-bisphosphatase III: SAAV_2581.
2-Oxoadipate <=> Glutaryl-CoA. 2-Oxoadipate + CoA + NAD+ <=> Glutaryl-CoA + CO2 + NADH + H+ (R01933, EC 1.2.1.-). Catalysed by dihydrolipoyl dehydrogenase: pdhD, lpdA; 2-oxoglutarate dehydrogenase E2 component (dihydrolipoamide succinyltransferase): sucB.
Glutaryl-CoA <=> Crotonoyl-CoA. Glutaryl-CoA + Electron-transferring flavoprotein <=> Crotonoyl-CoA + Reduced electron-transferring flavoprotein + CO2 (R02488, EC 1.3.8.6). Catalysed by glutaryl-CoA dehydrogenase: SAAV_0198.
Indole <=> L-Tryptophan. L-Serine + Indole <=> L-Tryptophan + H2O (R00674, EC 4.2.1.20). Catalysed by tryptophan synthase alpha chain: trpA; tryptophan synthase beta chain: trpB.
2,3,4,5-Tetrahydrodipicolinate <=> N-Acetyl-L-2-amino-6-oxopimelate. 2,3,4,5-Tetrahydrodipicolinate + Acetyl-CoA + H2O <=> N-Acetyl-L-2-amino-6-oxopimelate + CoA (R04364, EC 2.3.1.89). Catalysed by tetrahydrodipicolinate N-acetyltransferase: dapD (SAAV_1380).
L-Arginine <=> Urea + L-Ornithine. L-Arginine + H2O <=> L-Ornithine + Urea (R00551, EC 3.5.3.1). Catalysed by arginase: rocF (SAAV_2218).
L-Arginine <=> L-Citrulline. L-Arginine + H2O <=> L-Citrulline + Ammonia (R00552, EC 3.5.3.6). Catalysed by arginine deiminase: arcA (SAAV_2704).
Prephenate <=> 3-(4-Hydroxyphenyl)pyruvate. Prephenate + NAD+ <=> 3-(4-Hydroxyphenyl)pyruvate + CO2 + NADH + H+ (R01728, EC 1.3.1.12). Catalysed by prephenate dehydrogenase: tyrA (SAAV_1345).
Isocitrate <=> Oxalosuccinate. Isocitrate + NADP+ <=> Oxalosuccinate + NADPH + H+ (R01899, EC 1.1.1.42). Catalysed by isocitrate dehydrogenase: icd (SAAV_1684).
Oxalosuccinate <=> 2-Oxoglutarate. Oxalosuccinate <=> 2-Oxoglutarate + CO2 (R00268, EC 1.1.1.42). Catalysed by isocitrate dehydrogenase: icd.
(S)-Malate <=> Oxaloacetate. (S)-Malate + Quinone <=> Oxaloacetate + Hydroquinone (R00361, EC 1.1.5.4). Catalysed by malate dehydrogenase (quinone): mqo1 (SAAV_2430), mqo2 (SAAV_2673).
(S)-Malate <=> Fumarate. (S)-Malate <=> Fumarate + H2O (R01082, EC 4.2.1.2). Catalysed by fumarate hydratase, class II: fumC (SAAV_1870).
D-Glucose 1-phosphate <=> alpha-D-Glucose 6-phosphate (R00959, EC 5.4.2.2). Catalysed by phosphoglucomutase: SAAV_2558.
alpha-D-Glucose 6-phosphate <=> beta-D-Glucose 6-phosphate (R02739, EC 5.3.1.9). Catalysed by glucose-6-phosphate isomerase: pgi (SAAV_0923).
beta-D-Glucose 6-phosphate <=> D-Glucono-1,5-lactone 6-phosphate. beta-D-Glucose 6-phosphate + NADP+ <=> D-Glucono-1,5-lactone 6-phosphate + NADPH + H+ (R02736, EC 1.1.1.363, 1.1.1.49). Catalysed by glucose-6-phosphate 1-dehydrogenase: zwf (SAAV_1495).
D-Glucono-1,5-lactone 6-phosphate <=> 6-Phospho-D-gluconate. D-Glucono-1,5-lactone 6-phosphate + H2O <=> 6-Phospho-D-gluconate (R02035, EC 3.1.1.31). Catalysed by 6-phosphogluconolactonase: SAAV_1989.
6-Phospho-D-gluconate <=> D-Ribulose 5-phosphate. 6-Phospho-D-gluconate + NADP+ <=> D-Ribulose 5-phosphate + CO2 + NADPH + H+ (R01528, EC 1.1.1.44). Catalysed by 6-phosphogluconate dehydrogenase: SAAV_1502.
6-Phospho-D-gluconate <=> D-Ribulose 5-phosphate. 6-Phospho-D-gluconate + NAD+ <=> D-Ribulose 5-phosphate + CO2 + NADH + H+ (R10221, EC 1.1.1.343). Catalysed by 6-phosphogluconate dehydrogenase: SAAV_1502.
beta-D-Glucose 6-phosphate <=> D-Glucono-1,5-lactone 6-phosphate. beta-D-Glucose 6-phosphate + NAD+ <=> D-Glucono-1,5-lactone 6-phosphate + NADH + H+ (R10907, EC 1.1.1.363). Catalysed by glucose-6-phosphate 1-dehydrogenase: zwf.
alpha-D-Glucose 6-phosphate <=> beta-D-Fructose 6-phosphate (R02740, EC 5.3.1.9). Catalysed by glucose-6-phosphate isomerase: pgi.
alpha-D-Glucose 6-phosphate <=> D-Fructose 6-phosphate (R13199, EC 5.3.1.9). Catalysed by glucose-6-phosphate isomerase: pgi.
D-Glucose 1-phosphate <=> D-Glucose 6-phosphate (R08639, EC 5.4.2.2). Catalysed by phosphoglucomutase: SAAV_2558.
D-Glucose 6-phosphate <=> D-Glucose. ATP + D-Glucose <=> ADP + D-Glucose 6-phosphate (R00299, EC 2.7.1.2). Catalysed by glucokinase: glk (SAAV_1539).
D-Gluconic acid <=> 6-Phospho-D-gluconate. ATP + D-Gluconic acid <=> ADP + 6-Phospho-D-gluconate (R01737, EC 2.7.1.12). Catalysed by gluconokinase: gntK (SAAV_2571).
D-Glucose 6-phosphate <=> D-Fructose 6-phosphate (R00771, EC 5.3.1.9). Catalysed by glucose-6-phosphate isomerase: pgi.
1D-myo-Inositol 3-phosphate <=> myo-Inositol. 1D-myo-Inositol 3-phosphate + H2O <=> myo-Inositol + Orthophosphate (R01187, EC 3.1.3.25). Catalysed by myo-inositol-1(or 4)-monophosphatase: SAAV_1073, SAAV_2373.
L-Homoserine <=> O-Succinyl-L-homoserine. Succinyl-CoA + L-Homoserine <=> CoA + O-Succinyl-L-homoserine (R01777, EC 2.3.1.46). Catalysed by homoserine O-acetyltransferase/O-succinyltransferase: SAAV_0014.
O-Succinyl-L-homoserine <=> Succinate + L-Cystathionine. O-Succinyl-L-homoserine + L-Cysteine <=> L-Cystathionine + Succinate (R03260, EC 2.5.1.48). Catalysed by cystathionine gamma-synthase: SAAV_0327.
Succinate <=> Succinyl-CoA. ATP + Succinate + CoA <=> ADP + Orthophosphate + Succinyl-CoA (R00405, EC 6.2.1.5). Catalysed by succinyl-CoA synthetase alpha subunit: sucD (SAAV_1220); succinyl-CoA synthetase beta subunit: sucC (SAAV_1219).
Succinate <=> Fumarate. Quinone + Succinate <=> Hydroquinone + Fumarate (R02164, EC 1.3.5.1). Catalysed by succinate dehydrogenase flavoprotein subunit: sdhA (SAAV_1116); succinate dehydrogenase iron-sulfur subunit: sdhB (SAAV_1117); succinate dehydrogenase cytochrome b subunit: sdhC (SAAV_1115).
L-Threonine <=> Glycine. L-Threonine <=> Glycine + Acetaldehyde (R00751, EC 4.1.2.48). Catalysed by threonine aldolase: SAAV_1295.
L-Threonine <=> 2-Oxobutanoate. L-Threonine <=> 2-Oxobutanoate + Ammonia (R00996, EC 4.3.1.19). Catalysed by threonine dehydratase: ilvA1, ilvA2.
Penicillin <=> 6-Aminopenicillanate. Penicillin + H2O <=> Carboxylate + 6-Aminopenicillanate (R02170, EC 3.5.1.11). Catalysed by penicillin V amidase: SAAV_0243.
Fe-coproporphyrin III <=> Coproporphyrin III. Fe-coproporphyrin III + 2 H+ <=> Coproporphyrin III + Fe2+ (R11329, EC 4.99.1.9). Catalysed by protoporphyrin/coproporphyrin ferrochelatase: hemH.
Aminofructose 6-phosphate <=> Iminoerythrose 4-phosphate. Aminofructose 6-phosphate + D-Ribose 5-phosphate <=> Iminoerythrose 4-phosphate + Sedoheptulose 7-phosphate (R06590, EC 2.2.1.1). Catalysed by transketolase: tkt.
4,4'-Diaponeurosporene <=> 4,4'-Diaponeurosporenic acid. 4,4'-Diaponeurosporene + 3 Reduced acceptor + 3 Oxygen <=> 4,4'-Diaponeurosporenic acid + 3 Acceptor + 4 H2O (R07654). Catalysed by diapolycopene oxygenase: SAAV_2630.
4,4'-Diaponeurosporene <=> 4,4'-Diapolycopene. 4,4'-Diaponeurosporene + FAD <=> 4,4'-Diapolycopene + FADH2 (R09746, EC 1.3.8.2). Catalysed by 4,4'-diapophytoene desaturase: crtN.
4,4'-Diapolycopene <=> 4,4'-Diapolycopenedial. 4,4'-Diapolycopene + 4 Reduced acceptor + 4 Oxygen <=> 4,4'-Diapolycopenedial + 4 Acceptor + 6 H2O (R09671, EC 1.14.99.44). Catalysed by diapolycopene oxygenase: SAAV_2630.
4,4'-Diapolycopenedial <=> 4,4'-Diapolycopene-4,4'-dioate. 4,4'-Diapolycopenedial + 2 H2O + 2 Acceptor <=> 4,4'-Diapolycopene-4,4'-dioate + 2 Reduced acceptor (R11914, EC 1.2.99.10). Catalysed by 4,4'-diapolycopenoate synthase / 4,4'-diaponeurosporenal dehydrogenase: aldA2.
AMP <=> ADP. ATP + AMP <=> 2 ADP (R00127, EC 2.7.4.3). Catalysed by adenylate kinase: adk (SAAV_2291).
IMP <=> 1-(5'-Phosphoribosyl)-5-formamido-4-imidazolecarboxamide. IMP + H2O <=> 1-(5'-Phosphoribosyl)-5-formamido-4-imidazolecarboxamide (R01127, EC 3.5.4.10). Catalysed by phosphoribosylaminoimidazolecarboxamide formyltransferase / IMP cyclohydrolase: purH (SAAV_1038).
IMP <=> Xanthosine 5'-phosphate. IMP + NAD+ + H2O <=> Xanthosine 5'-phosphate + NADH + H+ (R01130, EC 1.1.1.205). Catalysed by IMP dehydrogenase: guaB (SAAV_0357).
Xanthosine 5'-phosphate <=> Xanthine. Xanthosine 5'-phosphate + Diphosphate <=> Xanthine + 5-Phospho-alpha-D-ribose 1-diphosphate (R02142, EC 2.4.2.22, 2.4.2.8). Catalysed by hypoxanthine phosphoribosyltransferase: hpt (SAAV_0457); xanthine phosphoribosyltransferase: xpt (SAAV_0355).
Xanthosine <=> Xanthine. Xanthosine + Orthophosphate <=> Xanthine + alpha-D-Ribose 1-phosphate (R02297, EC 2.4.2.1). Catalysed by purine-nucleoside phosphorylase: deoD1 (SAAV_0104), deoD (SAAV_2193).
L-Asparagine <=> L-Aspartate. L-Asparagine + H2O <=> L-Aspartate + Ammonia (R00485, EC 3.5.1.1). Catalysed by L-asparaginase: ansA (SAAV_1465).
(S)-Lactate <=> Pyruvate. (S)-Lactate + NAD+ <=> Pyruvate + NADH + H+ (R00703, EC 1.1.1.27). Catalysed by L-lactate dehydrogenase: ldh1 (SAAV_0206), ldh2 (SAAV_2668).
Ethanol <=> Acetaldehyde. Ethanol + NAD+ <=> Acetaldehyde + NADH + H+ (R00754, EC 1.1.1.1). Catalysed by acetaldehyde dehydrogenase / alcohol dehydrogenase: SAAV_0116; alcohol dehydrogenase, propanol-preferring: adhP (SAAV_0569).
5-Phosphoribosylamine <=> 5-Phospho-alpha-D-ribose 1-diphosphate. 5-Phosphoribosylamine + Diphosphate + L-Glutamate <=> L-Glutamine + 5-Phospho-alpha-D-ribose 1-diphosphate + H2O (R01072, EC 2.4.2.14). Catalysed by amidophosphoribosyltransferase: purF (SAAV_1035).
L-Leucine <=> 4-Methyl-2-oxopentanoate. L-Leucine + 2-Oxoglutarate <=> 4-Methyl-2-oxopentanoate + L-Glutamate (R01090, EC 2.6.1.42). Catalysed by branched-chain amino acid aminotransferase: ilvE.
alpha-D-Glucose <=> beta-D-Glucose (R01602, EC 5.1.3.3). Catalysed by aldose 1-epimerase: galM (SAAV_2403).
beta-D-Glucose <=> beta-D-Glucose 6-phosphate. ATP + beta-D-Glucose <=> ADP + beta-D-Glucose 6-phosphate (R01600, EC 2.7.1.2). Catalysed by glucokinase: glk.
Apo-[acyl-carrier protein] <=> Acyl-carrier protein. CoA + Apo-[acyl-carrier protein] <=> Adenosine 3',5'-bisphosphate + Acyl-carrier protein (R01625, EC 2.7.8.7). Catalysed by holo-[acyl-carrier protein] synthase: acpS (SAAV_2124).
alpha-D-Glucose <=> alpha-D-Glucose 6-phosphate. ATP + alpha-D-Glucose <=> ADP + alpha-D-Glucose 6-phosphate (R01786, EC 2.7.1.2). Catalysed by glucokinase: glk.
(R,R)-Butane-2,3-diol <=> (R)-Acetoin. (R,R)-Butane-2,3-diol + NAD+ <=> (R)-Acetoin + NADH + H+ (R02946, EC 1.1.1.4). Catalysed by meso-butanediol dehydrogenase / (S,S)-butanediol dehydrogenase / diacetyl reductase: SAAV_0094.
Links (S)-2-Methylbutanoyl-CoA and CoA. (S)-2-Methylbutanoyl-CoA + Enzyme N6-(dihydrolipoyl)lysine <=> CoA + [Dihydrolipoyllysine-residue (2-methylpropanoyl)transferase] S-(2-methylbutanoyl)dihydrolipoyllysine (R03174, EC 2.3.1.168). Catalysed by 2-oxoisovalerate dehydrogenase E2 component (dihydrolipoyl transacylase): SAAV_1508.
(S,S)-Butane-2,3-diol <=> (S)-Acetoin. (S,S)-Butane-2,3-diol + NAD+ <=> (S)-Acetoin + NADH + H+ (R03707, EC 1.1.1.76). Catalysed by meso-butanediol dehydrogenase / (S,S)-butanediol dehydrogenase / diacetyl reductase: SAAV_0094; meso-butanediol dehydrogenase / (S,S)-butanediol dehydrogenase / diacetyl reductase: SAAV_2538.
5-Phosphoribosylamine <=> 5'-Phosphoribosylglycinamide. ATP + 5-Phosphoribosylamine + Glycine <=> ADP + Orthophosphate + 5'-Phosphoribosylglycinamide (R04144, EC 6.3.4.13). Catalysed by phosphoribosylamine---glycine ligase: purD (SAAV_1039).
5'-Phosphoribosylglycinamide <=> 5'-Phosphoribosyl-N-formylglycinamide. 10-Formyltetrahydrofolate + 5'-Phosphoribosylglycinamide <=> Tetrahydrofolate + 5'-Phosphoribosyl-N-formylglycinamide (R04325, EC 2.1.2.2). Catalysed by phosphoribosylglycinamide formyltransferase 1: purN (SAAV_1037).
5'-Phosphoribosyl-N-formylglycinamide <=> 2-(Formamido)-N1-(5'-phosphoribosyl)acetamidine. ATP + 5'-Phosphoribosyl-N-formylglycinamide + L-Glutamine + H2O <=> ADP + Orthophosphate + 2-(Formamido)-N1-(5'-phosphoribosyl)acetamidine + L-Glutamate (R04463, EC 6.3.5.3). Catalysed by phosphoribosylformylglycinamidine synthase subunit PurS: purS (SAAV_1032); phosphoribosylformylglycinamidine synthase subunit PurQ / glutaminase: purQ; phosphoribosylformylglycinamidine synthase subunit PurL: purL (SAAV_1034).
2-(Formamido)-N1-(5'-phosphoribosyl)acetamidine <=> Aminoimidazole ribotide. ATP + 2-(Formamido)-N1-(5'-phosphoribosyl)acetamidine <=> ADP + Orthophosphate + Aminoimidazole ribotide (R04208, EC 6.3.3.1). Catalysed by phosphoribosylformylglycinamidine cyclo-ligase: purM (SAAV_1036).
Aminoimidazole ribotide <=> 5-Carboxyamino-1-(5-phospho-D-ribosyl)imidazole. ATP + Aminoimidazole ribotide + HCO3- <=> ADP + Orthophosphate + 5-Carboxyamino-1-(5-phospho-D-ribosyl)imidazole (R07404, EC 6.3.4.18). Catalysed by 5-(carboxyamino)imidazole ribonucleotide synthase: purK (SAAV_1030).
5-Carboxyamino-1-(5-phospho-D-ribosyl)imidazole <=> 1-(5-Phospho-D-ribosyl)-5-amino-4-imidazolecarboxylate (R07405, EC 5.4.99.18). Catalysed by 5-(carboxyamino)imidazole ribonucleotide mutase: purE (SAAV_1029).
1-(5-Phospho-D-ribosyl)-5-amino-4-imidazolecarboxylate <=> 1-(5'-Phosphoribosyl)-5-amino-4-(N-succinocarboxamide)-imidazole. ATP + 1-(5-Phospho-D-ribosyl)-5-amino-4-imidazolecarboxylate + L-Aspartate <=> ADP + Orthophosphate + 1-(5'-Phosphoribosyl)-5-amino-4-(N-succinocarboxamide)-imidazole (R04591, EC 6.3.2.6). Catalysed by phosphoribosylaminoimidazole-succinocarboxamide synthase: purC (SAAV_1031).
1-(5'-Phosphoribosyl)-5-amino-4-(N-succinocarboxamide)-imidazole <=> 1-(5'-Phosphoribosyl)-5-amino-4-imidazolecarboxamide. 1-(5'-Phosphoribosyl)-5-amino-4-(N-succinocarboxamide)-imidazole <=> Fumarate + 1-(5'-Phosphoribosyl)-5-amino-4-imidazolecarboxamide (R04559, EC 4.3.2.2). Catalysed by adenylosuccinate lyase: purB (SAAV_1974).
1-(5'-Phosphoribosyl)-5-amino-4-imidazolecarboxamide <=> 1-(5'-Phosphoribosyl)-5-formamido-4-imidazolecarboxamide. 10-Formyltetrahydrofolate + 1-(5'-Phosphoribosyl)-5-amino-4-imidazolecarboxamide <=> Tetrahydrofolate + 1-(5'-Phosphoribosyl)-5-formamido-4-imidazolecarboxamide (R04560, EC 2.1.2.3). Catalysed by phosphoribosylaminoimidazolecarboxamide formyltransferase / IMP cyclohydrolase: purH.
N6-Acetyl-LL-2,6-diaminoheptanedioate <=> N-Acetyl-L-2-amino-6-oxopimelate. N6-Acetyl-LL-2,6-diaminoheptanedioate + 2-Oxoglutarate <=> N-Acetyl-L-2-amino-6-oxopimelate + L-Glutamate (R04467, EC 2.6.1.-). Catalysed by aminotransferase: SAAV_1014.
2-Octaprenyl-6-methoxy-1,4-benzoquinone <=> 2-Octaprenyl-3-methyl-6-methoxy-1,4-benzoquinone. 2-Octaprenyl-6-methoxy-1,4-benzoquinone + S-Adenosyl-L-methionine <=> 2-Octaprenyl-3-methyl-6-methoxy-1,4-benzoquinone + S-Adenosyl-L-homocysteine (R04990). Catalysed by demethylmenaquinone methyltransferase / 2-methoxy-6-polyprenyl-1,4-benzoquinol methylase: ubiE.
meso-2,3-Butanediol <=> (R)-Acetoin. meso-2,3-Butanediol + NAD+ <=> (R)-Acetoin + NADH + H+ (R10505, EC 1.1.1.-). Catalysed by meso-butanediol dehydrogenase / (S,S)-butanediol dehydrogenase / diacetyl reductase: SAAV_0094; meso-butanediol dehydrogenase / (S,S)-butanediol dehydrogenase / diacetyl reductase: SAAV_2538.
UDP-glucose <=> D-Glucose 1-phosphate. UTP + D-Glucose 1-phosphate <=> Diphosphate + UDP-glucose (R00289, EC 2.7.7.9). Catalysed by UTP--glucose-1-phosphate uridylyltransferase: galU (SAAV_2565).
D-Fructose <=> D-Fructose 6-phosphate. ATP + D-Fructose <=> ADP + D-Fructose 6-phosphate (R00760, EC 2.7.1.4). Catalysed by fructokinase: SAAV_2088.
Sucrose <=> D-Fructose. Sucrose + H2O <=> D-Fructose + D-Glucose (R00801, EC 3.2.1.20, 3.2.1.26). Catalysed by alpha-glucosidase: malA (SAAV_1498); beta-fructofuranosidase: cscA (SAAV_2089).
(S)-3-Methyl-2-oxopentanoic acid + Enzyme N6-(lipoyl)lysine <=> [Dihydrolipoyllysine-residue (2-methylpropanoyl)transferase] S-(2-methylbutanoyl)dihydrolipoyllysine + CO2 (R04225, EC 1.2.4.4). Catalysed by 2-oxoisovalerate dehydrogenase E1 component subunit alpha: SAAV_1510; 2-oxoisovalerate dehydrogenase E1 component subunit beta: SAAV_1509.
Enzyme N6-(dihydrolipoyl)lysine + NAD+ <=> Enzyme N6-(lipoyl)lysine + NADH + H+ (R07618, EC 1.8.1.4). Catalysed by dihydrolipoyl dehydrogenase: pdhD, lpdA.
Sinigrin-6-phosphate + H2O <=> Allyl isothiocyanate + Sulfate + D-Glucose 6-phosphate (R13792, EC 3.2.1.86). Catalysed by 6-phospho-beta-glucosidase: bglA (SAAV_0234).

[Other genes on the map]
SAAV_1981: nitric-oxide synthase, oxygenase subunit [K00491; EC 1.14.14.47]
plsX (SAAV_1201): putative glycerol-3-phosphate acyltransferase PlsX [K03621; EC 2.3.1.274]

[Modules complete in this genome]
Valine/isoleucine biosynthesis, pyruvate => valine / 2-oxobutanoate => isoleucine (M00019)
Cysteine biosynthesis, serine => cysteine (M00021)
Shikimate pathway, phosphoenolpyruvate + erythrose-4P => chorismate (M00022)
Tryptophan biosynthesis, chorismate => tryptophan (M00023)
Riboflavin biosynthesis, plants and bacteria, GTP => riboflavin/FMN/FAD (M00125)
C10-C20 isoprenoid biosynthesis, bacteria (M00364)
Menaquinone biosynthesis, chorismate (+ polyprenyl-PP) => menaquinol (M00116)
Pantothenate biosynthesis, valine/L-aspartate => pantothenate (M00119)
Threonine biosynthesis, aspartate => homoserine => threonine (M00018)
Leucine biosynthesis, 2-oxoisovalerate => 2-oxoisocaproate (M00432)
Staphyloferrin B biosynthesis, L-serine => staphyloferrin B (M00875)
Staphyloferrin A biosynthesis, L-ornithine => staphyloferrin A (M00876)
Staphyloxanthin biosynthesis, bacteria, farnesyl-PP => staphyloxanthin (M01038)

[Related pathways]
Glycolysis / Gluconeogenesis; Citrate cycle (TCA cycle); Pentose phosphate pathway; Ascorbate and aldarate metabolism; Mycolic acid biosynthesis; Ubiquinone and other terpenoid-quinone biosynthesis; Arginine biosynthesis; Purine metabolism; Alanine, aspartate and glutamate metabolism; Glycine, serine and threonine metabolism; Monobactam biosynthesis; Cysteine and methionine metabolism; Valine, leucine and isoleucine degradation; Valine, leucine and isoleucine biosynthesis; Lysine biosynthesis; Histidine metabolism; Tryptophan metabolism; Phenylalanine, tyrosine and tryptophan biosynthesis; Novobiocin biosynthesis; Cyanoamino acid metabolism; Starch and sucrose metabolism; Streptomycin biosynthesis; Glycerophospholipid metabolism; alpha-Linolenic acid metabolism; Glyoxylate and dicarboxylate metabolism; Butanoate metabolism; Riboflavin metabolism; Pantothenate and CoA biosynthesis; Porphyrin metabolism; Terpenoid backbone biosynthesis; Carotenoid biosynthesis; Biosynthesis of various other secondary metabolites; Biosynthesis of various antibiotics; Biosynthesis of various plant secondary metabolites
